Glyoxylate Metabolism in Escherichia coli (genome 562.13775)
Subsystem of BiGGr 562_13775, a genome-scale metabolic model of Escherichia coli (genome 562.13775). It holds 5 reactions and 4 genes.
The model file names no subsystems; reactions are grouped by the subsystem or pathway that their identifiers have in BiGG, VMH, KEGG or MetaCyc, so a group may be only a fragment of its pathway.

1. glycerate kinase, EC 2.7.1.31
   ATP(4-) + D-glycerate → 3-phosphonato-D-glycerate(3-) + ADP(3-) + hydron  (cytosol)
   Genes: MHMAGNFE_03611

2. glyoxalate carboligase, EC 4.1.1.47
   2 glyoxylate + hydron → 2-hydroxy-3-oxopropanoate + CO2  (cytosol)
   Genes: MHMAGNFE_03605

3. Glycolate dehydrogenase (NAD), EC 1.1.1.26, 1.1.1.29, 1.1.1.79
   glyoxylate + hydron + NADH(2-) → glycolate + NAD(1-)  (cytosol)
   Genes: MHMAGNFE_02196 or MHMAGNFE_04158

4. Glycolate dehydrogenase (NADP), EC 1.1.1.79
   glyoxylate + hydron + NADPH(4-) → glycolate + NADP(3-)  (cytosol)
   Genes: MHMAGNFE_04158 or MHMAGNFE_02196

5. Dehydroglycine Hydratase
   dehydroglycinate + H2O + hydron → glyoxylate + ammonium  (cytosol)
   Genes: none (spontaneous)

Genes: MHMAGNFE_03605, MHMAGNFE_02196, MHMAGNFE_04158, MHMAGNFE_03611